iNF517 (Lactobacillus_reuteri_MM41A_GEM): Alternate Carbon Metabolism
Organism: Lactococcus cremoris subsp. cremoris MG1363
36 reactions and 35 genes.
The model file names no subsystems; reactions are grouped by the subsystem or pathway that their identifiers have in BiGG, VMH, KEGG or MetaCyc, so a group may be only a fragment of its pathway.

- Arbutin 6-phosphate + H2O → D-Glucose 6-phosphate + Hydroquinone in the cytosol. Arbutin 6-phosphate glucohydrolase (EC 3.2.1.86), encoded by LLMG_RS02245 or LLMG_RS07345. MetaNetX MNXR95165.
- D-Glucose 1-phosphate ⇌ D-Glucose 6-phosphate in the cytosol. Phosphoglucomutase (EC 5.4.2.2, 5.4.2.5, 5.4.2.8), encoded by LLMG_RS02290. KEGG R08639; MetaNetX MNXR102548.
- D-Glyceraldehyde + H+ + Nicotinamide adenine dinucleotide - reduced ⇌ Glycerol + Nicotinamide adenine dinucleotide in the cytosol. Alcohol dehydrogenase (glycerol) (EC 1.1.1.21, 1.1.1.72), encoded by LLMG_RS04865. Rhea 30027, 30028; KEGG R01036; MetaNetX MNXR95709.
- ATP + Glycerol → ADP + Glycerol 3-phosphate + H+ in the cytosol. Glycerol kinase (EC 2.7.1.30), encoded by LLMG_RS05335 or LLMG_RS05580. Rhea 21644, 21645; KEGG R00847; MetaNetX MNXR100348.
- Glycerol 3-phosphate + Nicotinamide adenine dinucleotide phosphate ⇌ Dihydroxyacetone phosphate + H+ + Nicotinamide adenine dinucleotide phosphate - reduced in the cytosol. Glycerol-3-phosphate dehydrogenase (NADP) (EC 1.1.1.94), encoded by LLMG_RS05655. Rhea 11096, 11097; KEGG R00844; MetaNetX MNXR99877.
- Dihydroxyacetone phosphate + H2O → Dihydroxyacetone + Phosphate in the cytosol. Alkaline phosphatase (EC 3.1.3.-, 3.1.3.1, 3.1.3.2), encoded by LLMG_RS09290. Rhea 51728, 51729; KEGG R01010; MetaNetX MNXR95764.
- Dihydroxyacetone + Phosphoenolpyruvate → Dihydroxyacetone phosphate + Pyruvate in the cytosol. Dihydroxyacetone phosphotransferase (EC 2.7.1.121), encoded by LLMG_RS00670 and LLMG_RS01350 and LLMG_RS01335 and LLMG_RS01355 and LLMG_RS00675. Rhea 18381, 18382; KEGG R01012; MetaNetX MNXR97364.
- Maltose + Maltotriose → D-Glucose + Maltotetraose in the cytosol. Amylomaltase (maltotriose) (EC 2.4.1.25), encoded by llmg_1875. MetaNetX MNXR95800.
- D-Glucose ⇌ D-Fructose in the cytosol. Xylose isomerase (EC 5.3.1.5), encoded by LLMG_RS05100. Rhea 28546, 28547; KEGG R00307; MetaNetX MNXR105254.
- ATP + D-Fructose → ADP + D-Fructose 6-phosphate + H+ in the cytosol. Hexokinase (D-fructose:ATP) (EC 2.7.1.1, 2.7.1.4), encoded by LLMG_RS05120. KEGG R00867; MetaNetX MNXR100614.
- D-Mannitol 1-phosphate + Nicotinamide adenine dinucleotide ⇌ D-Fructose 6-phosphate + H+ + Nicotinamide adenine dinucleotide - reduced in the cytosol. Mannitol-1-phosphate 5-dehydrogenase (EC 1.1.1.17), encoded by LLMG_RS00155. Rhea 19661, 19662; KEGG R02703; MetaNetX MNXR101311.
- D-Mannose 6-phosphate ⇌ D-Fructose 6-phosphate in the cytosol. Mannose-6-phosphate isomerase (EC 5.3.1.8), encoded by LLMG_RS08975. KEGG R01819; MetaNetX MNXR101382.
- Maltose + Maltotetraose → D-Glucose + Maltopentaose in the cytosol. Amylomaltase (maltotetraose) (EC 2.4.1.25), encoded by llmg_1875. MetaNetX MNXR95801.
- Maltose + Maltopentaose → D-Glucose + Maltohexaose in the cytosol. Amylomaltase (maltopentaose) (EC 2.4.1.25), encoded by llmg_1875. MetaNetX MNXR95802.
- Maltose + Maltohexaose → D-Glucose + Maltoheptaose in the cytosol. Amylomaltase (maltohexaose) (EC 2.4.1.25), encoded by llmg_1875. MetaNetX MNXR95803.
- N-Acetyl-D-mannosamine 6-phosphate → N-Acetyl-D-glucosamine 6-phosphate in the cytosol. N-acetylmannosamine 6-phosphate epimerase (EC 5.1.3.9), encoded by LLMG_RS06665. Rhea 25257, 25258; KEGG R02087; MetaNetX MNXR95804.
- N-Acetyl-D-glucosamine 6-phosphate + H2O → Acetate + D-Glucosamine 6-phosphate in the cytosol. N-acetylglucosamine-6-phosphate deacetylase (EC 3.5.1.25), encoded by LLMG_RS05670. Rhea 22936, 22937; KEGG R02059; MetaNetX MNXR95528.
- D-Glucosamine 6-phosphate + H2O → D-Fructose 6-phosphate + Ammonium in the cytosol. Glucosamine-6-phosphate deaminase (EC 3.5.99.6), encoded by LLMG_RS04735. KEGG R00765; MetaNetX MNXR99905.
- ATP + Deoxyribose → 2-Deoxy-D-ribose 5-phosphate + ADP + H+ in the cytosol. Deoxyribokinase (EC 2.7.1.15), encoded by LLMG_RS04050. KEGG R02750; MetaNetX MNXR97781.
- 2-Deoxy-D-ribose 5-phosphate → Acetaldehyde + Glyceraldehyde 3-phosphate in the cytosol. Deoxyribose-phosphate aldolase (EC 4.1.2.4), encoded by LLMG_RS05390. Rhea 12821, 12822; KEGG R01066; MetaNetX MNXR97787.
- 2-Deoxy-D-ribose 1-phosphate ⇌ 2-Deoxy-D-ribose 5-phosphate in the cytosol. Phosphopentomutase 2 (deoxyribose) (EC 5.4.2.7), encoded by LLMG_RS08060. Rhea 25205, 25206; KEGG R02749; MetaNetX MNXR103116.
- ATP + D-Fructose 1-phosphate → ADP + D-Fructose 1,6-bisphosphate + H+ in the cytosol. Fructose-1-phosphate kinase (EC 2.7.1.56), encoded by LLMG_RS07905. Rhea 14213, 14214; MetaNetX MNXR99652.
- D-Glucuronate ⇌ D-Fructuronate in the cytosol. Glucuronate isomerase (D-glucuronate) (EC 5.3.1.12), encoded by LLMG_RS04410. Rhea 13049, 13050; KEGG R01482; MetaNetX MNXR100468.
- D-Mannonate + Nicotinamide adenine dinucleotide ⇌ D-Fructuronate + H+ + Nicotinamide adenine dinucleotide - reduced in the cytosol. Mannonate oxidoreductase (EC 1.1.1.57), encoded by LLMG_RS04390. Rhea 15729, 15730; KEGG R02454; MetaNetX MNXR101389.
- D-Galacturonate ⇌ D-Tagaturonate in the cytosol. Glucuronate isomerase (D-galacturonate) (EC 5.3.1.12), encoded by LLMG_RS04410. KEGG R01983; MetaNetX MNXR100469.
- H2O + Lactose → D-Galactose + D-Glucose in the cytosol. B-galactosidase (EC 3.2.1.108, 3.2.1.23), encoded by LLMG_RS07350. Rhea 10076, 10077; KEGG R01100, R06114; MetaNetX MNXR101000.
- Acetyl-CoA + Maltose → Acetyl-maltose + Coenzyme A in the cytosol. Maltose O-acetyltransferase (EC 2.3.1.79), encoded by LLMG_RS03835 or LLMG_RS08595. KEGG R01556, R06251; MetaNetX MNXR101351.
- D-Mannonate → 2-Dehydro-3-deoxy-D-gluconate + H2O in the cytosol. D-mannonate hydrolyase (EC 4.2.1.8), encoded by LLMG_RS04395. Rhea 20097, 20098; KEGG R05606; MetaNetX MNXR101679.
- ATP + D-Tagatose 6-phosphate → ADP + H+ + D-Tagatose 1,6-biphosphate in the cytosol. Phosphofructokinase (EC 2.7.1.11, 2.7.1.144, 2.7.1.56), encoded by LLMG_RS07905. Rhea 12420, 12421; KEGG R03236; MetaNetX MNXR102509.
- 6-Phospho-beta-D-glucosyl-(1,4)-D-glucose + H2O → D-Glucose 6-phosphate + D-Glucose in the cytosol. 6-phospho-beta-glucosidase, encoded by LLMG_RS02245 or LLMG_RS08735. MetaNetX MNXR96242.
- Alpha-D-Ribose 1-phosphate ⇌ Alpha-D-Ribose 5-phosphate in the cytosol. Phosphopentomutase (EC 5.4.2.-, 5.4.2.2, 5.4.2.7), encoded by LLMG_RS08060. MetaNetX MNXR103115.
- ATP + D-Ribose → ADP + H+ + Alpha-D-Ribose 5-phosphate in the cytosol. Ribokinase (EC 2.7.1.15), encoded by LLMG_RS04050. MetaNetX MNXR103431.
- H2O + Sucrose → D-Fructose + D-Glucose in the cytosol. Sucrose hydrolyzing enzyme (EC 3.2.1.10, 3.2.1.20, 3.2.1.26, 3.2.1.48), encoded by LLMG_RS03845. KEGG R00801, R06087; MetaNetX MNXR104638.
- H2O + Alpha,alpha'-Trehalose 6-phosphate → D-Glucose 6-phosphate + D-Glucose in the cytosol. Trehalose-6-phosphate hydrolase (EC 3.2.1.122, 3.2.1.93), encoded by LLMG_RS03830. Rhea 23008, 23009; KEGG R00837, R06113; MetaNetX MNXR104925.
- UDPglucose ⇌ UDPgalactose in the cytosol. UDPglucose 4-epimerase (EC 5.1.3.2), encoded by LLMG_RS11200. Rhea 22168, 22169; KEGG R00291; MetaNetX MNXR105057.
- D-Xylose ⇌ D-Xylulose in the cytosol. Xylose isomerase (EC 5.3.1.5), encoded by LLMG_RS05100. Rhea 22816, 22817; KEGG R01432; MetaNetX MNXR105253.

Genes: LLMG_RS02245, LLMG_RS07345, LLMG_RS05670, LLMG_RS04865, LLMG_RS09290, llmg_1875, LLMG_RS06665, LLMG_RS00670, LLMG_RS01350, LLMG_RS01335, LLMG_RS01355, LLMG_RS00675, LLMG_RS04050, LLMG_RS05390, LLMG_RS07905, LLMG_RS05120, LLMG_RS05655, LLMG_RS04735, LLMG_RS05335, LLMG_RS05580, LLMG_RS04410, LLMG_RS07350, LLMG_RS00155, LLMG_RS03835, LLMG_RS08595, LLMG_RS08975, LLMG_RS04390, LLMG_RS04395, LLMG_RS08735, LLMG_RS02290, LLMG_RS08060, LLMG_RS03845, LLMG_RS03830, LLMG_RS11200, LLMG_RS05100